One subsystem of AGORA2 Staphylococcus aureus M1016, a genome-scale metabolic model of Staphylococcus aureus M1016, version 2.01: 5 reactions and 5 genes.

reaction | equation | compartment | EC | gene rule | PMID
acetolactate decarboxylase | (S)-2-Acetolactate + proton → (R)-Acetoin + Carbon dioxide | cytosol | 4.1.1.5 | U57_RS14680 or U57_RS12760 | -
acetoin dehydrogenase complex | (R)-Acetoin + Coenzyme A + Nicotinamide adenine dinucleotide ⇌ Acetaldehyde + Acetyl-CoA + proton + Nicotinamide adenine dinucleotide - reduced | cytosol | 2.3.1.190 | - | -
R R butanediol dehydrogenase | R R 2 3 Butanediol + Nicotinamide adenine dinucleotide ⇌ (R)-Acetoin + proton + Nicotinamide adenine dinucleotide - reduced | cytosol | 1.1.1.4 | U57_RS15815 | -
acyl-CoA dehydrogenase (butanoyl-CoA) | crotonoyl-CoA(4-) + proton + Nicotinamide adenine dinucleotide - reduced ⇌ Butanoyl-CoA + Nicotinamide adenine dinucleotide | cytosol | 1.3.8.1 | U57_RS16055 or U57_RS13130 | -
acyl-CoA dehydrogenase (hexanoyl-CoA) | proton + trans-Hex-2-enoyl-CoA + Nicotinamide adenine dinucleotide - reduced ⇌ Hexanoyl-CoA (n-C6:0CoA) + Nicotinamide adenine dinucleotide | cytosol | 1.3.8.1 | U57_RS13130 or U57_RS16055 | -

Genes: U57_RS14680, U57_RS12760, U57_RS16055, U57_RS13130, U57_RS15815

Subsystem: Butanoate metabolism